2'-deoxy-alpha-D-ribose 1-phosphate degradation in an organism or community that the file does not name
Subsystem of B22L (wtscott31/megasphaera-mjr8396c-gem), a genome-scale metabolic model of an organism or community that the file does not name. It holds 4 reactions and 2 genes.

1. acetaldehyde:NAD+ oxidoreductase (CoA-acetylating), EC 1.2.1.10
   NAD + CoA + Acetaldehyde ⇌ H+ + NADH + Acetyl-CoA  (cytosol)
   Genes: NZ_CP007443_1_328

2. D-Ribose 1,5-phosphomutase, EC 5.4.2.2
   Ribose 1-phosphate ⇌ ribose-5-phosphate  (cytosol)
   Genes: NZ_CP007443_1_374

3. butanal:NAD+ oxidoreductase (CoA-acylating), EC 1.2.1.10
   NAD + CoA + Butanal ⇌ H+ + NADH + Butyryl-CoA  (cytosol)
   Genes: NZ_CP007443_1_328

4. D-Ribose 1,5-phosphomutase, EC 5.4.2.2
   Ribose 1-phosphate ⇌ alpha-D-Ribose 5-phosphate  (cytosol)
   Genes: NZ_CP007443_1_374